One subsystem of Path2Models BMID000000140993, a genome-scale metabolic model of Planctomyces brasiliensis (strain ATCC 49424 / DSM 5305 / JCM 21570 / NBRC 103401 / IFAM 1448): 13 reactions and 15 genes.
The model assigns no subsystems; reactions are grouped by the KEGG pathway of their KEGG reaction, so a group may be only a fragment of its pathway. Arrows are two-way because the pipeline did not curate directions.

1. ATP:FMN adenylyltransferase, EC 2.7.7.2
   H(+) + ATP + flavin mononucleotide <-> diphosphate(3-) + FAD  (intracellular)
   Genes: Plabr_2734 or MetaCyc_GH5Q_2768_MONOMER
   KEGG R00161

2. GTP 7,8-8,9-dihydrolase (diphosphate-forming), EC 3.5.4.25
   3 H2O + GTP <-> 2 H(+) + diphosphate(3-) + formate + 2,5-diamino-4-hydroxy-6-(5-phosphonatoribosylamino)pyrimidine(3-)  (intracellular)
   Genes: Plabr_4695 or MetaCyc_GH5Q_1028_MONOMER or MetaCyc_GH5Q_2390_MONOMER or MetaCyc_GH5Q_4749_MONOMER
   KEGG R00425

3. 2,5-Diamino-6-hydroxy-4-(5-phosphoribosylamino)-pyrimidine 2-aminohydrolase, EC 3.5.4.26
   H(+) + H2O + 2,5-diamino-4-hydroxy-6-(5-phosphonatoribosylamino)pyrimidine(3-) <-> NH4(+) + 5-amino-6-(5-phospho-D-ribosylamino)uracil  (intracellular)
   Genes: Plabr_2819 or MetaCyc_GH5Q_2854_MONOMER
   KEGG R03459

4. 5-amino-6-(5-phosphoribitylamino)uracil:NADP+ 1'-oxidoreductase, EC 1.1.1.193
   H(+) + 5-amino-6-(5-phospho-D-ribosylamino)uracil + NADPH <-> 5-amino-6-(5-phospho-D-ribitylamino)uracil + NADP(+)  (intracellular)
   Genes: Plabr_2819 or MetaCyc_GH5Q_2854_MONOMER
   KEGG R03458

5. R07280, EC 3.1.3.-
   5-amino-6-(D-ribitylamino)uracil + phosphate <-> 5-amino-6-(5-phospho-D-ribitylamino)uracil + H2O  (intracellular)
   KEGG R07280

6. FMNH2:NADP+ oxidoreductase, EC 1.5.1.-, 1.5.1.29, 1.5.1.38, 1.5.1.39
   2 H(+) + flavin mononucleotide + NADPH <-> FMNH2 + NADP(+)  (intracellular)
   Genes: MetaCyc_GH5Q_2416_MONOMER or MetaCyc_GH5Q_1336_MONOMER
   KEGG R05706

7. FMNH2:NAD+ oxidoreductase, EC 1.5.1.-, 1.5.1.29, 1.5.1.39, 1.5.1.41, 1.5.1.42
   2 H(+) + NADH(2-) + flavin mononucleotide <-> FMNH2 + NAD(+)  (intracellular)
   Genes: MetaCyc_GH5Q_2279_MONOMER
   KEGG R05705

8. D-ribulose 5-phosphate formate-lyase (L-3,4-dihydroxybutan-2-one 4-phosphate-forming), EC 4.1.99.12
   H(+) + 1-deoxy-L-glycero-tetrulose 4-phosphate + formate <-> D-ribulose 5-phosphate(2-)  (intracellular)
   Genes: Plabr_4695 or MetaCyc_GH5Q_4749_MONOMER
   KEGG R07281

9. ATP:riboflavin 5'-phosphotransferase, EC 2.7.1.26
   H(+) + flavin mononucleotide + ADP <-> riboflavin + ATP  (intracellular)
   Genes: Plabr_2734 or MetaCyc_GH5Q_2768_MONOMER
   KEGG R00549

10. 6,7-Dimethyl-8-(1-D-ribityl)lumazine:6,7-dimethyl-8-(1-D-ribityl)lumazine 2,3-butanediyltransferase, EC 2.5.1.9
   H(+) + riboflavin + 5-amino-6-(D-ribitylamino)uracil <-> H(+) + 2 6,7-dimethyl-8-(1-D-ribityl)lumazine  (intracellular)
   Genes: Plabr_2632 or MetaCyc_GH5Q_768_MONOMER or MetaCyc_GH5Q_2666_MONOMER
   KEGG R00066

11. 5-amino-6-(D-ribitylamino)uracil butanedionetransferase, EC 2.5.1.78, 2.5.1.9
   H(+) + 6,7-dimethyl-8-(1-D-ribityl)lumazine + 2 H2O + phosphate <-> H(+) + 1-deoxy-L-glycero-tetrulose 4-phosphate + 5-amino-6-(D-ribitylamino)uracil  (intracellular)
   Genes: Plabr_0755 or MetaCyc_GH5Q_768_MONOMER
   KEGG R04457

12. CTP:riboflavin 5'-phosphotransferase, EC 2.7.1.161
   H(+) + CDP + flavin mononucleotide <-> riboflavin + CTP(3-)  (intracellular)
   Genes: Plabr_2734
   KEGG R08574

13. GTP 8,9-hydrolase (phosphate-forming), EC 3.5.4.29
   3 H2O + GTP <-> 2 H(+) + 2-amino-5-formylamino-6-(1-D-ribosylamino)pyrimidin-4(3H)-one 5'-phosphate + 2 phosphate  (intracellular)
   Genes: MetaCyc_GH5Q_1028_MONOMER or MetaCyc_GH5Q_2390_MONOMER
   KEGG R07306

Subsystem: Riboflavin metabolism